Cardiolipin Biosynthesis CL(12:0/17:0/18:2(9Z,11Z)/a-25:0) (SMP0190923)

Organism: Homo sapiens
Category: Metabolite Pathway / Metabolic

Description
Cardiolipin (CL) is an important component of the inner mitochondrial membrane where it constitutes about 20% of the total lipid composition. It is essential for the optimal function of numerous enzymes that are involved in mitochondrial energy metabolism (Wikipedia). Cardiolipin biosynthesis occurs mainly in the mitochondria, but there also exists an alternative synthesis route for CDP-diacylglycerol that takes place in the endoplasmic reticulum. This second route may supplement this pathway. All membrane-localized enzymes are coloured dark green in the image. First, dihydroxyacetone phosphate (or glycerone phosphate) from glycolysis is used by the cytosolic enzyme glycerol-3-phosphate dehydrogenase [NAD(+)] to synthesize sn-glycerol 3-phosphate. Second, the mitochondrial outer membrane enzyme glycerol-3-phosphate acyltransferase esterifies an acyl-group to the sn-1 position of sn-glycerol 3-phosphate to form 1-acyl-sn-glycerol 3-phosphate (lysophosphatidic acid or LPA). Third, the enzyme 1-acyl-sn-glycerol-3-phosphate acyltransferase converts LPA into phosphatidic acid (PA or 1,2-diacyl-sn-glycerol 3-phosphate) by esterifying an acyl-group to the sn-2 position of the glycerol backbone. PA is then transferred to the inner mitochondrial membrane to continue cardiolipin synthesis. Fourth, magnesium-dependent phosphatidate cytidylyltransferase catalyzes the conversion of PA into CDP-diacylglycerol. Fifth, CDP-diacylglycerol--glycerol-3-phosphate 3-phosphatidyltransferase synthesizes phosphatidylglycerophosphate (PGP). Sixth, phosphatidylglycerophosphatase and protein-tyrosine phosphatase dephosphorylates PGP to form phosphatidylglycerol (PG). Last, cardiolipin synthase catalyzes the synthesis of cardiolipin by transferring a phosphatidyl group from a second CDP-diacylglycerol to PG. It requires a divalent metal cation cofactor.

Reactions among these elements
1. Dihydroxyacetone phosphate + NADH => Glycerol 3-phosphate + NAD; enzyme: Glycerol-3-phosphate dehydrogenase [NAD(+)], cytoplasmic (GPD1)
2. Lauroyl-CoA + Glycerol 3-phosphate => Coenzyme A + LysoPA(12:0/0:0); enzyme: Glycerol-3-phosphate acyltransferase (GPAM), glycerol-3-phosphate acyltransferase

Proteins
Glycerol-3-phosphate dehydrogenase [NAD(+)], cytoplasmic (GPD1, P21695); 1-Acyl-sn-glycerol-3-phosphate acyltransferase epsilon (AGPAT5, Q9NUQ2); Phosphatidate cytidylyltransferase 2 (CDS2, O95674); CDP-diacylglycerol--glycerol-3-phosphate 3-phosphatidyltransferase, mitochondrial (PGS1, Q32NB8); Phosphatidylglycerophosphatase and protein-tyrosine phosphatase 1 (PTPMT1, Q8WUK0); Cardiolipin synthase (CRLS1, Q9UJA2); Glycerol-3-phosphate acyltransferase

Genes in the diagram
GPAM

Metabolites
CDP-DG(18:2(9Z,11Z)/a-25:0); Coenzyme A; Cytidine monophosphate; Cytidine triphosphate; Dihydroxyacetone phosphate; Glycerol 3-phosphate; Heptadecanoyl-CoA; Hydrogen Ion; Lauroyl-CoA; LysoPA(12:0/0:0); NAD; NADH; PG(16:0/16:0); Phosphate; Pyrophosphate; Water

References
PMID 16678169, PMID 21173190, PMID 22409430, PMID 18238778, PMID 16460752, PMID 24549054, PMID 7772607, PMID 14702039, PMID 17974005